Naphthalene degradation in Clostridium botulinum A2 str. Kyoto
Subsystem of 536232.3 (emmamglass/PATHGENN), a genome-scale metabolic model of Clostridium botulinum A2 str. Kyoto. It holds 3 reactions and 5 genes.
The model file names no subsystems; reactions are grouped by the subsystem or pathway that their identifiers have in BiGG, VMH, KEGG or MetaCyc, so a group may be only a fragment of its pathway.
The model names genes by KEGG entries, such as maad:AZF01_18320. These are probably homologs, not this organism's own genes.

- trans-O-Hydroxybenzylidenepyruvate -> 2-Hydroxychromene-2-carboxylate in the cytosol. 2-hydroxy-2H-chromene-2-carboxylate-(3E)-4-(2-hydroxyphenyl)-2-oxobut-3-enoate isomerase (EC 5.3.99.-, 5.99.1.4), encoded by maad:AZF01_18320.
- (2-Naphthyl)methanol + NAD <-> 2-Naphthaldehyde + NADH + H+ in the cytosol. Alcohol:Nad+ Oxidoreductase (EC 1.1.1.1), encoded by cby:CLM_0413 or dsa:Desal_0467 or mta:Moth_1911 or tex:Teth514_0627.
- 1-Naphthalenemethanol + NAD <-> 1-Naphthaldehyde + NADH + H+ in the cytosol. 1-Hydroxymethylnaphthalene:Nad+ Oxidoreductase (EC 1.1.1.1), encoded by cby:CLM_0413 or dsa:Desal_0467 or mta:Moth_1911 or tex:Teth514_0627.

Genes: maad:AZF01_18320, cby:CLM_0413, dsa:Desal_0467, mta:Moth_1911, tex:Teth514_0627